Cardiolipin Biosynthesis CL(11:0/i-16:0/21:0/i-24:0) (SMP0262646)

Organism: Mus musculus
Category: Metabolite Pathway / Metabolic

Summary:
Cardiolipin (CL) is an important component of the inner mitochondrial membrane where it constitutes about 20% of the total lipid composition. It is essential for the optimal function of numerous enzymes that are involved in mitochondrial energy metabolism (Wikipedia). Cardiolipin biosynthesis occurs mainly in the mitochondria, but there also exists an alternative synthesis route for CDP-diacylglycerol that takes place in the endoplasmic reticulum. This second route may supplement this pathway. All membrane-localized enzymes are coloured dark green in the image. First, dihydroxyacetone phosphate (or glycerone phosphate) from glycolysis is used by the cytosolic enzyme glycerol-3-phosphate dehydrogenase [NAD(+)] to synthesize sn-glycerol 3-phosphate. Second, the mitochondrial outer membrane enzyme glycerol-3-phosphate acyltransferase esterifies an acyl-group to the sn-1 position of sn-glycerol 3-phosphate to form 1-acyl-sn-glycerol 3-phosphate (lysophosphatidic acid or LPA). Third, the enzyme 1-acyl-sn-glycerol-3-phosphate acyltransferase converts LPA into phosphatidic acid (PA or 1,2-diacyl-sn-glycerol 3-phosphate) by esterifying an acyl-group to the sn-2 position of the glycerol backbone. PA is then transferred to the inner mitochondrial membrane to continue cardiolipin synthesis. Fourth, magnesium-dependent phosphatidate cytidylyltransferase catalyzes the conversion of PA into CDP-diacylglycerol. Fifth, CDP-diacylglycerol--glycerol-3-phosphate 3-phosphatidyltransferase synthesizes phosphatidylglycerophosphate (PGP). Sixth, phosphatidylglycerophosphatase and protein-tyrosine phosphatase dephosphorylates PGP to form phosphatidylglycerol (PG). Last, cardiolipin synthase catalyzes the synthesis of cardiolipin by transferring a phosphatidyl group from a second CDP-diacylglycerol to PG. It requires a divalent metal cation cofactor.

References:
PMID 3027100, PMID 3755721, PMID 3015943, PMID 1721057, PMID 16682971, PMID 16141072